# Cardiolipin Biosynthesis CL(10:0/10:0/16:0/19:0) (SMP0596965)

Organism: Rattus norvegicus
Category: Metabolite Pathway / Metabolic
Propagated by homology from SMP0175460

## Summary
Cardiolipin (CL) is an important component of the inner mitochondrial membrane where it constitutes about 20% of the total lipid composition. It is essential for the optimal function of numerous enzymes that are involved in mitochondrial energy metabolism (Wikipedia). Cardiolipin biosynthesis occurs mainly in the mitochondria, but there also exists an alternative synthesis route for CDP-diacylglycerol that takes place in the endoplasmic reticulum. This second route may supplement this pathway. All membrane-localized enzymes are coloured dark green in the image. First, dihydroxyacetone phosphate (or glycerone phosphate) from glycolysis is used by the cytosolic enzyme glycerol-3-phosphate dehydrogenase [NAD(+)] to synthesize sn-glycerol 3-phosphate. Second, the mitochondrial outer membrane enzyme glycerol-3-phosphate acyltransferase esterifies an acyl-group to the sn-1 position of sn-glycerol 3-phosphate to form 1-acyl-sn-glycerol 3-phosphate (lysophosphatidic acid or LPA). Third, the enzyme 1-acyl-sn-glycerol-3-phosphate acyltransferase converts LPA into phosphatidic acid (PA or 1,2-diacyl-sn-glycerol 3-phosphate) by esterifying an acyl-group to the sn-2 position of the glycerol backbone. PA is then transferred to the inner mitochondrial membrane to continue cardiolipin synthesis. Fourth, magnesium-dependent phosphatidate cytidylyltransferase catalyzes the conversion of PA into CDP-diacylglycerol. Fifth, CDP-diacylglycerol--glycerol-3-phosphate 3-phosphatidyltransferase synthesizes phosphatidylglycerophosphate (PGP). Sixth, phosphatidylglycerophosphatase and protein-tyrosine phosphatase dephosphorylates PGP to form phosphatidylglycerol (PG). Last, cardiolipin synthase catalyzes the synthesis of cardiolipin by transferring a phosphatidyl group from a second CDP-diacylglycerol to PG. It requires a divalent metal cation cofactor.

## References
PMID 15057822, PMID 22673903, PMID 15489334, PMID 15632090